# Cardiolipin Biosynthesis CL(8:0/8:0/12:0/a-17:0) (SMP0345481)

Organism: Mus musculus
Category: Metabolite Pathway / Metabolic

## Summary
Cardiolipin (CL) is an important component of the inner mitochondrial membrane where it constitutes about 20% of the total lipid composition. It is essential for the optimal function of numerous enzymes that are involved in mitochondrial energy metabolism (Wikipedia). Cardiolipin biosynthesis occurs mainly in the mitochondria, but there also exists an alternative synthesis route for CDP-diacylglycerol that takes place in the endoplasmic reticulum. This second route may supplement this pathway. All membrane-localized enzymes are coloured dark green in the image. First, dihydroxyacetone phosphate (or glycerone phosphate) from glycolysis is used by the cytosolic enzyme glycerol-3-phosphate dehydrogenase [NAD(+)] to synthesize sn-glycerol 3-phosphate. Second, the mitochondrial outer membrane enzyme glycerol-3-phosphate acyltransferase esterifies an acyl-group to the sn-1 position of sn-glycerol 3-phosphate to form 1-acyl-sn-glycerol 3-phosphate (lysophosphatidic acid or LPA). Third, the enzyme 1-acyl-sn-glycerol-3-phosphate acyltransferase converts LPA into phosphatidic acid (PA or 1,2-diacyl-sn-glycerol 3-phosphate) by esterifying an acyl-group to the sn-2 position of the glycerol backbone. PA is then transferred to the inner mitochondrial membrane to continue cardiolipin synthesis. Fourth, magnesium-dependent phosphatidate cytidylyltransferase catalyzes the conversion of PA into CDP-diacylglycerol. Fifth, CDP-diacylglycerol--glycerol-3-phosphate 3-phosphatidyltransferase synthesizes phosphatidylglycerophosphate (PGP). Sixth, phosphatidylglycerophosphatase and protein-tyrosine phosphatase dephosphorylates PGP to form phosphatidylglycerol (PG). Last, cardiolipin synthase catalyzes the synthesis of cardiolipin by transferring a phosphatidyl group from a second CDP-diacylglycerol to PG. It requires a divalent metal cation cofactor.

## References
PMID 3027100, PMID 3755721, PMID 3015943, PMID 1721057, PMID 16682971, PMID 16141072